Biotin metabolism in Halobacterium salinarum (strain ATCC 29341 / DSM 671 / R1)
Subsystem of Path2Models BMID000000141972, a genome-scale metabolic model of Halobacterium salinarum (strain ATCC 29341 / DSM 671 / R1). It holds 4 reactions and 3 genes.
The model assigns no subsystems; reactions are grouped by the KEGG pathway of their KEGG reaction, so a group may be only a fragment of its pathway. Arrows are two-way because the pipeline did not curate directions.

1. Biotinyl-5'-AMP:apo-[carboxylase] ligase (AMP-forming), EC 6.3.4.10, 6.3.4.11, 6.3.4.15, 6.3.4.9
   H(+) + AMP + Holo-[carboxylase] ⇌ biotinyl-5'-AMP + Apo-[carboxylase]  (intracellular)
   Genes: OE_RS05965 [OE3186F]

2. biotin:CoA ligase (AMP-forming), EC 6.2.1.11, 6.3.4.10, 6.3.4.11, 6.3.4.15, 6.3.4.9
   H(+) + ATP + biotin ⇌ diphosphate(3-) + biotinyl-5'-AMP  (intracellular)
   Genes: OE_RS05965 [OE3186F]

3. 3-hydroxyglutaryl-[acp]-methyl-ester:NADP+ oxidoreductase, EC 1.1.1.100
   H(+) + NADPH + 3-Ketoglutaryl-[acp] methyl ester ⇌ NADP(+) + 3-Hydroxyglutaryl-[acp] methyl ester  (intracellular)
   Genes: OE_RS05230 [OE2916F] or OE_RS08370 [OE4021F]

4. 3-hydroxypimeloyl-[acp]-methyl-ester:NADP+ oxidoreductase, EC 1.1.1.100
   H(+) + NADPH + 3-Ketopimeloyl-[acp] methyl ester ⇌ NADP(+) + 3-Hydroxypimeloyl-[acp] methyl ester  (intracellular)
   Genes: OE_RS05230 [OE2916F] or OE_RS08370 [OE4021F]

Genes: OE_RS05965, OE_RS05230, OE_RS08370